NM10 (wtscott31/megasphaera-mjr8396c-gem): bacterial bioluminescence
Organism: an organism or community that the file does not name
6 reactions and 3 genes.

- H2O + Dodecanoyl-ACP -> H+ + ACP + ddca in the cytosol. Dodecanoyl-[acyl-carrier-protein] hydrolase (EC 3.1.2.21), encoded by APHY01000015_1_42 or APHY01000016_1_40 or APHY01000099_1_9. KEGG R04014; MetaNetX MNXR108591.
- H2O + Decanoyl-ACP -> H+ + ACP + Decanoate in the cytosol. fatty-acyl-ACP hydrolase (EC 3.1.2.14), no gene assigned. KEGG R08158; MetaNetX MNXR111735.
- H2O + Myristoyl-ACP -> H+ + ACP + Myristic acid in the cytosol. fatty-acyl-ACP hydrolase (EC 3.1.2.14), no gene assigned. KEGG R08159; MetaNetX MNXR111736.
- H2O + Octanoyl-ACP -> H+ + ACP + octanoate in the cytosol. fatty-acyl-ACP hydrolase (EC 3.1.2.14), no gene assigned. KEGG R08157; MetaNetX MNXR111734.
- H2O + Octadecanoyl-ACP -> H+ + ACP + ocdca in the cytosol. fatty-acyl-ACP hydrolase (EC 3.1.2.14), no gene assigned.
- H2O + Stearoyl-[acyl-carrier protein] -> H+ + ACP + ocdca in the cytosol. RXN-9548 (EC 3.1.2.14), no gene assigned.